G_Butanoate metabolism in an organism or community that the file does not name
Subsystem of nies144 (asaldivar93/haematococcus_lacustris), a genome-scale metabolic model of an organism or community that the file does not name. It holds 6 reactions and 2 genes.

reaction | equation | compartment | EC | gene rule | PMID
butanal:NAD+ oxidoreductase (CoA-acylating) | Butanal + CoA + NAD+ → Butanoyl-CoA + H+ + NADH | cytoplasm | - | - | -
butanoyl-CoA:acetate CoA transferase | Acetate + Butanoyl-CoA ⇌ Acetyl-CoA + Butyrate (n-C4:0) | cytoplasm | - | - | -
butanoyl-CoA:(acceptor) 2,3-oxidoreductase | Butanoyl-CoA + NAD+ ⇌ Crotonoyl-CoA + H+ + NADH | cytoplasm | - | GFH14820.1 | -
butanal:NAD+ oxidoreductase (CoA-acylating), chloroplast | Butanal + CoA + NAD+ → Butanoyl-CoA + H+ + NADH | chloroplast | 1.2.1.10, 1.2.1.57, 1.2.1.87 | - | -
succinate-semialdehyde:NAD+ oxidoreductase, chloroplast | H2O + NAD+ + Succinic semialdehyde → 2 H+ + NADH + Succinate | chloroplast | 1.2.1.16, 1.2.1.24 | GFH17573.1 | -
succinate-semialdehyde:NAD+ oxidoreductase, mitochondria | H2O + NAD+ + Succinic semialdehyde → 2 H+ + NADH + Succinate | mitochondrion | 1.2.1.16, 1.2.1.24 | GFH17573.1 | -

Genes: GFH14820.1, GFH17573.1